Glycine, serine and threonine metabolism in Helicobacter pylori P12
Subsystem of 570508.6 (emmamglass/PATHGENN), a genome-scale metabolic model of Helicobacter pylori P12. It holds 17 reactions and 18 genes.
The model file names no subsystems; reactions are grouped by the subsystem or pathway that their identifiers have in BiGG, VMH, KEGG or MetaCyc, so a group may be only a fragment of its pathway.
The model names genes by KEGG entries, such as mamo:A6B35_32655. These are probably homologs, not this organism's own genes.

reaction | equation | compartment | EC | gene rule | PMID
Creatine amidinohydrolase | Creatine + H2O -> Urea + Sarcosine | cytosol | 3.5.3.3 | mamo:A6B35_32655 or djj:COP05_06865 | -
Glycine Transaminase | L-Glutamate + Glyoxalate <-> Glycine + 2-Oxoglutarate | cytosol | 2.6.1.4, 2.6.1.44 | psyc:DABAL43B_1131 | -
Serine--Glyoxylate Aminotransferase | Glyoxalate + L-Serine <-> Hydroxypyruvate + Glycine | cytosol | 2.6.1.45 | psyc:DABAL43B_1131 | -
5,10-Methylenetetrahydrofolate:glycine hydroxymethyltransferase | L-Serine + Tetrahydrofolate <-> H2O + Glycine + 5-10-Methylenetetrahydrofolate | cytosol | 2.1.2.1 | rto:RTO_23720 or hpp:HPP12_0183 | -
Serine--Pyruvate Aminotransferase | Pyruvate + L-Serine <-> L-Alanine + Hydroxypyruvate | cytosol | 2.6.1.51 | psyc:DABAL43B_1131 | -
D-Glycerate Dehydrogenase | Glycerate + NAD <-> NADH + H+ + Hydroxypyruvate | cytosol | 1.1.1.26, 1.1.1.29, 1.1.1.81 | heo:C694_00470 | -
Aspartate Kinase | ATP + L-Aspartate <-> ADP + 4-Phospho-L-aspartate | cytosol | 2.7.2.4 | hpp:HPP12_1195 | -
Aspartate-Semialdehyde Dehydrogenase | 4-Phospho-L-aspartate + NADPH + H+ <-> L-Aspartate4-semialdehyde + NADP + Phosphate | cytosol | 1.2.1.11 | kci:CKCE_0405 or hpp:HPP12_1155 | -
Homoserine Dehydrogenase | L-Homoserine + NAD <-> NADH + H+ + L-Aspartate4-semialdehyde | cytosol | 1.1.1.3 | hpp:HPP12_0829 | -
Homoserine Dehydrogenase | NADP + L-Homoserine <-> NADPH + H+ + L-Aspartate4-semialdehyde | cytosol | 1.1.1.3 | hpp:HPP12_0829 | -
Phosphoglycerate Dehydrogenase | NAD + 3-Phosphoglycerate <-> 3-Phosphonooxypyruvate + NADH + H+ | cytosol | 1.1.1.95 | hpp:HPP12_1023 | -
ATP:L-homoserine O-phosphotransferase | ATP + L-Homoserine -> ADP + H+ + O-Phospho-L-homoserine | cytosol | 2.7.1.39 | hpp:HPP12_0394 | -
O-Phospho-L-homoserine phospho-lyase (adding water) | O-Phospho-L-homoserine + H2O -> L-Threonine + Phosphate | cytosol | 4.2.3.1, 4.2.99.2 | hpp:HPP12_0100 | -
L-O-Phosphoserine phosphohydrolase | phosphoserine + H2O -> Phosphate + L-Serine | cytosol | 3.1.3.3 | hpp:HPP12_0665 | -
Cdp-Diacylglycerol:L-Serine 3-Phosphatidyltransferase | L-Serine + CDP-diacylglycerol <-> ps_BS + CMP + H+ | cytosol | 2.7.8.8 | hhq:HPSH169_02065 | -
L-Serine Ammonia-Lyase | L-Serine -> NH3 + Pyruvate | cytosol | 4.2.1.13, 4.3.1.17, 4.3.1.19 | hpp:HPP12_0130 | -
Tryptophan Synthase | L-Serine + Indoleglycerol phosphate <-> H2O + L-Tryptophan + Glyceraldehyde3-phosphate | cytosol | 4.2.1.20 | hpp:HPP12_1244 or hpp:HPP12_1243 | -